One subsystem of 1196190.3 (emmamglass/PATHGENN), a genome-scale metabolic model of Listeria monocytogenes serotype 1/2a str. 10-1047: 11 reactions and 15 genes.
The model file names no subsystems; reactions are grouped by the subsystem or pathway that their identifiers have in BiGG, VMH, KEGG or MetaCyc, so a group may be only a fragment of its pathway.
The model names genes by KEGG entries, such as lmn:LM5578_2362. These are probably homologs, not this organism's own genes.

1. scyllo-inositol:NADP+ oxidoreductase, EC 1.1.1.-, 1.1.1.371
   scyllo-Inositol + NADP <-> NADPH + H+ + 2-Inosose  (cytosol)
   Genes: lmn:LM5578_2362 or bco:Bcell_0482 or liv:LIV_1702 or chit:FW415_06790

2. 2,4,6/3,5-Pentahydroxycyclohexanone hydro-lyase, EC 4.2.1.44
   2-Inosose -> DKDI + H2O  (cytosol)
   Genes: lha:LHA_0081 or eav:EH197_20120

3. Scyllo-Inositol:Nad+ Oxidoreductase, EC 1.1.1.-, 1.1.1.370
   scyllo-Inositol + NAD <-> NADH + H+ + 2-Inosose  (cytosol)
   Genes: bkw:BkAM31D_22510

4. 2,4,6/3,5-pentahydroxycyclohexanone 2-isomerase, EC 5.3.99.-, 5.3.99.11
   (2R,3R,4S,5S,6R)-2,3,4,5,6-pentahydroxycyclohexanone <-> 2-Inosose  (cytosol)
   Genes: bami:KSO_000740

5. 5-Deoxy-Glucuranate Isomerase, EC 5.3.1.-
   5-Deoxy glucuronic acid <-> DKH  (cytosol)
   Genes: lmn:LM5578_0418

6. 1D-myo-Inositol 1-phosphate phosphohydrolase, EC 3.1.3.25
   Inositol 1-phosphate + H2O -> L-Inositol + Phosphate  (cytosol)
   Genes: eat:EAT1b_2794 or lmn:LM5578_1149

7. 1D-myo-Inositol 4-phosphate phosphohydrolase, EC 3.1.3.25
   Inositol 4-phosphate + H2O -> Phosphate + L-Inositol  (cytosol)
   Genes: eat:EAT1b_2794 or lmn:LM5578_1149

8. D-Chiro-Inositol:Nad+ Oxidoreductase, EC 1.1.1.18, 1.1.1.369
   (+)-chiro-inositol + NAD <-> (2R,3R,4S,5S,6R)-2,3,4,5,6-pentahydroxycyclohexanone + NADH + H+  (cytosol)
   Genes: rbz:B9057_15570

9. ATP:5-dehydro-2-deoxy-D-gluconate 6-phosphotransferase, EC 2.7.1.92
   5-Dehydro-2-deoxy-D-gluconate + ATP <-> DKHP + ADP + H+  (cytosol)
   Genes: lmn:LM5578_0419

10. 2-Deoxy-5-Keto-D-Gluconic Acid 6-Phosphate Dihydroxyacetone Phosphate-Lyase, EC 4.1.2.29
   DKHP <-> Glycerone-phosphate + 3-Oxopropanoate  (cytosol)
   Genes: lmo:lmo2556

11. 3D-(3,5/4)-Trihydroxycyclohexane-1,2-Dione Acylhydrolase (Decyclizing), EC 3.7.1.-, 3.7.1.22
   H+ + 5-Deoxy glucuronic acid -> H2O + DKDI  (cytosol)
   Genes: lmn:LM5578_0420

Subsystem: Inositol phosphate metabolism